Thiamine metabolism in Rahnella aquatilis HX2
Subsystem of KBase model GCF_000255535.1, a genome-scale metabolic model of Rahnella aquatilis HX2. It holds 7 reactions and 6 genes.
The model file names no subsystems; reactions are grouped by the subsystem or pathway that their identifiers have in BiGG, VMH, KEGG or MetaCyc, so a group may be only a fragment of its pathway.

reaction | equation | compartment | EC | gene rule | PMID
ATP:4-amino-5-hydroxymethyl-2-methylpyrimidine 5-phosphotransferase | ATP + Toxopyrimidine ⇌ ADP + H+ + 4-Amino-5-phosphomethyl-2-methylpyrimidine | cytosol | 2.7.1.49 | Q7S_RS05130 | -
ATP:4-amino-2-methyl-5-phosphomethylpyrimidine phosphotransferase | ATP + H+ + 4-Amino-5-phosphomethyl-2-methylpyrimidine ⇌ ADP + 4-Amino-2-methyl-5-diphosphomethylpyrimidine | cytosol | 2.7.4.7 | Q7S_RS05130 | -
2-methyl-4-amino-5-hydroxymethylpyrimidine-diphosphate:4-methyl-5-(2-phosphoethyl)-thiazole 2-methyl-4-aminopyridine-5-methenyltransferase | 4-Methyl-5--2-phosphoethyl-thiazole + 4-Amino-2-methyl-5-diphosphomethylpyrimidine ⇌ PPi + Thiamine phosphate | cytosol | 2.5.1.3 | Q7S_RS20810 | -
ATP:thiamin-phosphate phosphotransferase | ATP + H+ + Thiamine phosphate ⇌ ADP + TPP | cytosol | 2.7.4.16 | Q7S_RS16850 | -
ATP:thiamine phosphotransferase | ATP + Thiamin ⇌ ADP + H+ + Thiamine phosphate | cytosol | 2.7.1.89 | Q7S_RS14675 | -
1-Deoxy-D-xylulose-5-phosphate pyruvate-lyase (carboxylating) | Pyruvate + H+ + Glyceraldehyde3-phosphate → CO2 + 1-deoxy-D-xylulose5-phosphate | cytosol | 2.2.1.7 | Q7S_RS16835 | -
ATP:4-methyl-5-(2-hydroxyethyl)-thiazole 2-phosphotransferase | ATP + 4-Methyl-5--2-hydroxyethyl-thiazole ⇌ ADP + H+ + 4-Methyl-5--2-phosphoethyl-thiazole | cytosol | 2.7.1.50 | Q7S_RS05125 | -